cholesterol biosynthesis (plants, early side-chain reductase) in Isoalcanivorax pacificus
Subsystem of Alcanivorax-pacificus (paromita98/RECONSTRUCTION-OF-GENOME-SCALE-METABOLIC-MODEL), a genome-scale metabolic model of Isoalcanivorax pacificus. It holds 8 reactions and 1 gene.

reaction | equation | compartment | EC | gene rule | PMID
rxn02407_c0: 5alpha-Cholest-7-en-3beta-ol delta7-delta8-isomerase | Zymostenol -> Lathosterol | cytosol | 5.3.3.5 | - | -
rxn02371_c0: 5alpha-cholest-7-en-3beta-ol, NADH:oxygen 5-oxidoreductase | H+ + O2 + NADH + Lathosterol -> 2 H2O + NAD + Provitamin D3 | cytosol | 1.14.19.20, 1.14.21.6 | NZ_CP004387_1_651534_652598 | -
rxn04993_c0: 5alpha-cholest-7-en-3beta-ol, NADPH:oxygen 5-oxidoreductase | H+ + O2 + NADPH + Lathosterol -> 2 H2O + NADP + Provitamin D3 | cytosol | 1.14.19.20, 1.14.21.6 | NZ_CP004387_1_651534_652598 | -
rxn03192_c0: 4alpha-Methylcholesta-8-en-3beta-ol delta7-delta8-isomerase | 4alpha-Methylcholesta-8-en-3beta-ol -> Methostenol | cytosol | 5.3.3.5 | - | -
rxn03281_c0: delta8,24-Cholestadien-3beta-ol delta7-delta8-isomerase | Zymosterol -> 5alpha-Cholesta-7,24-dien-3beta-ol | cytosol | 5.3.3.5 | - | -
rxn07315_c0: rxn07315 | 4alpha-Methylfecosterol -> 24-Methylene lophenol | cytosol | 5.3.3.5 | - | -
rxn07336_c0: 5alpha-cholest-7-en-3beta-ol, NAD(P)H:oxygen 5-oxidoreductase | NADP + Episterol <-> NADPH + 5,7,24(28)-Ergostatrienol | cytosol | 1.14.19.20, 1.14.21.6 | NZ_CP004387_1_651534_652598 | -
rxn15679_c0: 5alpha-cholest-7-en-3beta-ol, NAD(P)H:oxygen 5-oxidoreductase | NADP + Episterol <-> H+ + NADPH + 5-Dehydroepisterol | cytosol | 1.14.19.20, 1.14.21.6 | NZ_CP004387_1_651534_652598 | -